# Metabolic pathways - Shigella sp. PAMC 28760 (part 8 of 10)
KEGG pathway shq01100
Organism: Shigella sp. PAMC 28760 (Prokaryotes > Bacteria > Enterobacteria > Shigella)
The steps and any description are KEGG's general ones. This genome's genes are matched to them by orthology.

Further reactions
  alpha-D-Glucose 6-phosphate <=> alpha-D-Glucose. Protein N(pi)-phospho-L-histidine + D-Glucose <=> Protein histidine + alpha-D-Glucose 6-phosphate (R02738, EC 2.7.1.199). Catalysed by sugar PTS system EIIA component: A0259_15825; glucose PTS system EIICB or EIICBA component: A0259_09645; maltose/glucose PTS system EIICB component: A0259_12130.
  CTP <=> CMP. CTP + H2O <=> CMP + Diphosphate (R00515, EC 3.6.1.65, 3.6.1.9, 3.6.1.-). Catalysed by nucleoside triphosphate diphosphatase: mazG; nucleoside triphosphate pyrophosphatase: A0259_19960; (d)CTP diphosphatase: A0259_12855.
  CMP <=> Cytosine. CMP + H2O <=> Cytosine + D-Ribose 5-phosphate (R00510, EC 3.2.2.10). Catalysed by pyrimidine/purine-5'-nucleotide nucleosidase: A0259_17550.
  CMP <=> Cytidine. CMP + H2O <=> Cytidine + Orthophosphate (R00511, EC 3.1.3.5, 3.1.3.-). Catalysed by 5'-nucleotidase: A0259_07045; 5'/3'-nucleotidase: surE; pyrimidine 5'-nucleotidase: A0259_03655; 5'-nucleotidase / UDP-sugar diphosphatase: ushA.
  Cytidine <=> Uridine. Cytidine + H2O <=> Uridine + Ammonia (R01878, EC 3.5.4.5). Catalysed by cytidine deaminase: A0259_14525.
  Uridine <=> Uracil. Uridine + H2O <=> Uracil + D-Ribose (R01080, EC 3.2.2.8). Catalysed by pyrimidine-specific ribonucleoside hydrolase: rihA (A0259_06930); ribosylpyrimidine nucleosidase: rihB (A0259_14630); non-specific riboncleoside hydrolase: A0259_03975.
  Uracil <=> Cytosine. Cytosine + H2O <=> Uracil + Ammonia (R00974, EC 3.5.4.1). Catalysed by cytosine/creatinine deaminase: A0259_05355.
  Uracil <=> Pseudouridine 5'-phosphate. Uracil + D-Ribose 5-phosphate <=> Pseudouridine 5'-phosphate + H2O (R01055, EC 4.2.1.70). Catalysed by pseudouridylate synthase: A0259_14645.
  Cytidine <=> Cytosine. Cytidine + H2O <=> Cytosine + D-Ribose (R02137, EC 3.2.2.8). Catalysed by pyrimidine-specific ribonucleoside hydrolase: rihA; ribosylpyrimidine nucleosidase: rihB; non-specific riboncleoside hydrolase: A0259_03975.
  Cytidine <=> Cytosine. Cytidine + Orthophosphate <=> Cytosine + alpha-D-Ribose 1-phosphate (R02296, EC 2.4.2.2). Catalysed by purine/pyrimidine-nucleoside phosphorylase: A0259_05595.
  CMP <=> Cytidine. ATP + Cytidine <=> ADP + CMP (R00513, EC 2.7.1.48). Catalysed by uridine kinase: A0259_14165.
  CMP <=> Cytidine. UTP + Cytidine <=> UDP + CMP (R00516). Catalysed by uridine kinase: A0259_14165.
  CMP <=> Cytidine. GTP + Cytidine <=> GDP + CMP (R00517, EC 2.7.1.48). Catalysed by uridine kinase: A0259_14165.
  CMP <=> Cytidine. dATP + Cytidine <=> dADP + CMP (R01548). Catalysed by uridine kinase: A0259_14165.
  CMP <=> Cytidine. dGTP + Cytidine <=> dGDP + CMP (R02091). Catalysed by uridine kinase: A0259_14165.
  CMP <=> Cytidine. dCTP + Cytidine <=> dCDP + CMP (R02371). Catalysed by uridine kinase: A0259_14165.
  CMP <=> Cytidine. dUTP + Cytidine <=> dUDP + CMP (R02372). Catalysed by uridine kinase: A0259_14165.
  CDP <=> CMP. ATP + CMP <=> ADP + CDP (R00512, EC 2.7.4.25). Catalysed by CMP/dCMP kinase: cmk (A0259_08655).
  dCTP <=> dCMP. dCTP + H2O <=> dCMP + Diphosphate (R01668, EC 3.6.1.65). Catalysed by (d)CTP diphosphatase: A0259_12855.
  dCTP <=> dUTP. dCTP + H2O <=> dUTP + Ammonia (R02325, EC 3.5.4.13). Catalysed by dCTP deaminase: A0259_14160.
  dUDP <=> dUMP. ATP + dUMP <=> ADP + dUDP (R02098, EC 2.7.4.9). Catalysed by dTMP kinase: A0259_09630.
  dUTP <=> UTP. UTP + Formate <=> dUTP + CO2 + H2O (R11635, EC 1.1.98.6). Catalysed by ribonucleoside-triphosphate reductase (formate): A0259_02840.
  CTP <=> dCTP. CTP + Formate <=> dCTP + CO2 + H2O (R11636, EC 1.1.98.6). Catalysed by ribonucleoside-triphosphate reductase (formate): A0259_02840.
  Cadaverine <=> 5-Aminopentanal. Cadaverine + H2O + Oxygen <=> 5-Aminopentanal + Ammonia + Hydrogen peroxide (R06740, EC 1.4.3.21). Catalysed by primary-amine oxidase: tynA (A0259_11045).
  L-Serine <=> D-Serine (R00589, EC 5.1.1.10). Catalysed by amino-acid racemase: A0259_17815.
  D-Serine <=> Pyruvate. D-Serine <=> Pyruvate + Ammonia (R00221, EC 4.3.1.18). Catalysed by D-serine dehydratase: A0259_15580.
  L-Serine <=> Dehydroalanine. L-Serine <=> Dehydroalanine + H2O (R00590, EC 4.3.1.17). Catalysed by L-serine dehydratase: A0259_13160, A0259_17560, A0259_19300.
  L-Serine <=> 5,10-Methylenetetrahydromethanopterin. L-Serine + 5,6,7,8-Tetrahydromethanopterin <=> 5,10-Methylenetetrahydromethanopterin + Glycine + H2O (R09099, EC 2.1.2.1). Catalysed by glycine hydroxymethyltransferase: A0259_16480.
  D-Glycerate <=> 2-Hydroxy-3-oxopropanoate. D-Glycerate + NAD+ <=> 2-Hydroxy-3-oxopropanoate + NADH + H+ (R01745, EC 1.1.1.60). Catalysed by 2-hydroxy-3-oxopropionate reductase: A0259_06215, garR (A0259_19360).
  D-Glycerate <=> 2-Hydroxy-3-oxopropanoate. D-Glycerate + NADP+ <=> 2-Hydroxy-3-oxopropanoate + NADPH + H+ (R01747, EC 1.1.1.60). Catalysed by 2-hydroxy-3-oxopropionate reductase: A0259_06215, garR.
  Chitin <=> N-Acetyl-D-glucosamine. Chitin + H2O <=> N-Acetyl-D-glucosamine + Chitin (R01206, EC 3.2.1.14). Catalysed by bifunctional chitinase/lysozyme: A0259_20430.
  Chitin <=> Chitobiose. Chitin + H2O <=> Chitobiose + Chitin (R02334, EC 3.2.1.14). Catalysed by bifunctional chitinase/lysozyme: A0259_20430.
  Chitobiose <=> N-Acetyl-D-glucosamine. Chitobiose + H2O <=> 2 N-Acetyl-D-glucosamine (R00022, EC 3.2.1.52). Catalysed by beta-N-acetylhexosaminidase: A0259_09675.
  Uroporphyrinogen I <=> Coproporphyrinogen I. Uroporphyrinogen I <=> Coproporphyrinogen I + 4 CO2 (R04972, EC 4.1.1.37). Catalysed by uroporphyrinogen decarboxylase: hemE.
  Heme <=> Heme O. Heme + H2O + trans,trans-Farnesyl diphosphate <=> Heme O + Diphosphate (R07411, EC 2.5.1.141). Catalysed by heme o synthase: A0259_05800.
  Hydroxyproline <=> L-1-Pyrroline-3-hydroxy-5-carboxylate. Hydroxyproline + NAD+ <=> L-1-Pyrroline-3-hydroxy-5-carboxylate + NADH + H+ (R03291, EC 1.5.1.2). Catalysed by pyrroline-5-carboxylate reductase: A0259_05565.
  Hydroxyproline <=> L-1-Pyrroline-3-hydroxy-5-carboxylate. Hydroxyproline + NADP+ <=> L-1-Pyrroline-3-hydroxy-5-carboxylate + NADPH + H+ (R03293, EC 1.5.1.2). Catalysed by pyrroline-5-carboxylate reductase: A0259_05565.
  alpha-D-Ribose 1-phosphate <=> D-Ribose 5-phosphate (R01057, EC 5.4.2.2, 5.4.2.7). Catalysed by phosphoglucomutase: A0259_07120; phosphopentomutase: A0259_03710, A0259_20655.
  UMP <=> UTP. UTP + H2O <=> UMP + Diphosphate (R00662, EC 3.6.1.9, 3.6.1.-). Catalysed by nucleoside triphosphate diphosphatase: mazG; nucleoside triphosphate pyrophosphatase: A0259_19960; UTP pyrophosphatase: A0259_19175.
  UMP <=> Uridine. UMP + H2O <=> Uridine + Orthophosphate (R00963, EC 3.1.3.5, 3.1.3.-). Catalysed by 5'-nucleotidase: A0259_07045; 5'/3'-nucleotidase: surE; pyrimidine 5'-nucleotidase: A0259_03655; 5'-nucleotidase / UDP-sugar diphosphatase: ushA.
  UMP <=> Uracil. UMP + Diphosphate <=> Uracil + 5-Phospho-alpha-D-ribose 1-diphosphate (R00966, EC 2.4.2.9). Catalysed by uracil phosphoribosyltransferase: upp (A0259_16200).
  UMP <=> Uridine. UTP + Uridine <=> UDP + UMP (R00967). Catalysed by uridine kinase: A0259_14165.
  UMP <=> Uridine. GTP + Uridine <=> GDP + UMP (R00968, EC 2.7.1.48). Catalysed by uridine kinase: A0259_14165.
  UMP <=> Uridine. ITP + Uridine <=> IDP + UMP (R00970). Catalysed by uridine kinase: A0259_14165.
  UMP <=> Uridine. dGTP + Uridine <=> dGDP + UMP (R01880). Catalysed by uridine kinase: A0259_14165.
  UMP <=> Uridine. dTTP + Uridine <=> dTDP + UMP (R02097). Catalysed by uridine kinase: A0259_14165.
  UMP <=> Uridine. dCTP + Uridine <=> dCDP + UMP (R02327). Catalysed by uridine kinase: A0259_14165.
  UMP <=> Uridine. dUTP + Uridine <=> dUDP + UMP (R02332). Catalysed by uridine kinase: A0259_14165.
  UMP <=> Uracil. UMP + H2O <=> Uracil + D-Ribose 5-phosphate (R12955, EC 3.2.2.10). Catalysed by pyrimidine/purine-5'-nucleotide nucleosidase: A0259_17550.
  Riboflavin <=> FMN. FMN + H2O <=> Riboflavin + Orthophosphate (R00548, EC 3.1.3.102, 3.1.3.2). Catalysed by 4-phytase / acid phosphatase: A0259_09025; acid phosphatase (class B): aphA (A0259_01890); FMN hydrolase / 5-amino-6-(5-phospho-D-ribitylamino)uracil phosphatase: A0259_08175; FMN hydrolase / 5-amino-6-(5-phospho-D-ribitylamino)uracil phosphatase: A0259_00520.
  Thiamin diphosphate <=> Thiamin monophosphate. Thiamin diphosphate + H2O <=> Thiamin monophosphate + Orthophosphate (R00615, EC 3.6.1.-). Catalysed by ribosome biogenesis GTPase / thiamine phosphate phosphatase: A0259_02445.
  Thiamin diphosphate <=> Thiamin triphosphate. Thiamin diphosphate + ADP <=> Thiamin triphosphate + AMP (R11319, EC 2.7.4.3). Catalysed by adenylate kinase: adk.
  Inositol 1-phosphate <=> myo-Inositol. Inositol 1-phosphate + H2O <=> myo-Inositol + Orthophosphate (R01185, EC 3.1.3.25). Catalysed by myo-inositol-1(or 4)-monophosphatase: A0259_16390.
  Menaquinone <=> Menaquinol. Menaquinone + H+ + NADH <=> Menaquinol + NAD+ (R02964, EC 1.6.5.2). Catalysed by NAD(P)H dehydrogenase (quinone): A0259_09145; NAD(P)H dehydrogenase (quinone): A0259_02725.
  2-Polyprenyl-6-methoxyphenol <=> 2-Polyprenyl-6-methoxy-1,4-benzoquinone. 2-Polyprenyl-6-methoxyphenol + Oxygen <=> 2-Polyprenyl-6-methoxy-1,4-benzoquinone + H2O (R08773, EC 1.14.13.-). Catalysed by 2-octaprenyl-6-methoxyphenol hydroxylase: A0259_18100.
  2-Polyprenyl-6-methoxy-1,4-benzoquinone <=> 2-Polyprenyl-3-methyl-6-methoxy-1,4-benzoquinone. 2-Polyprenyl-6-methoxy-1,4-benzoquinone + S-Adenosyl-L-methionine <=> 2-Polyprenyl-3-methyl-6-methoxy-1,4-benzoquinone + S-Adenosyl-L-homocysteine (R08774). Catalysed by demethylmenaquinone methyltransferase / 2-methoxy-6-polyprenyl-1,4-benzoquinol methylase: ubiE.
  2-Polyprenyl-3-methyl-6-methoxy-1,4-benzoquinone <=> 2-Polyprenyl-3-methyl-5-hydroxy-6-methoxy-1,4-benzoquinone. 2-Polyprenyl-3-methyl-6-methoxy-1,4-benzoquinone + Reduced acceptor + Oxygen <=> 2-Polyprenyl-3-methyl-5-hydroxy-6-methoxy-1,4-benzoquinone + Acceptor + H2O (R08775, EC 1.14.13.-). Catalysed by 3-demethoxyubiquinol 3-hydroxylase: ubiF.
  Links Ubiquinol and Ubiquinone. 2 Ubiquinol + Oxygen + 4 H+ <=> 2 Ubiquinone + 2 H2O + 4 H+ (R11325, EC 7.1.1.7). Catalysed by cytochrome bd ubiquinol oxidase subunit I: A0259_07375, A0259_09010; cytochrome bd ubiquinol oxidase subunit II: A0259_07380, A0259_09015.
  Links Ubiquinol and Ubiquinone. 2 Ubiquinol + Oxygen + 8 H+ <=> 2 Ubiquinone + 2 H2O + 8 H+ (R11335, EC 7.1.1.3). Catalysed by cytochrome o ubiquinol oxidase subunit II: A0259_05820; cytochrome o ubiquinol oxidase subunit I: A0259_05815.
  meso-2,6-Diaminoheptanedioate <=> UDP-N-acetylmuramoyl-L-alanyl-gamma-D-glutamyl-meso-2,6-diaminopimelate. ATP + UDP-N-acetylmuramoyl-L-alanyl-D-glutamate + meso-2,6-Diaminoheptanedioate <=> ADP + Orthophosphate + UDP-N-acetylmuramoyl-L-alanyl-gamma-D-glutamyl-meso-2,6-diaminopimelate (R02788, EC 6.3.2.13). Catalysed by UDP-N-acetylmuramoyl-L-alanyl-D-glutamate--2,6-diaminopimelate ligase: murE (A0259_04260).
  UDP-N-acetylmuramoyl-L-alanyl-gamma-D-glutamyl-meso-2,6-diaminopimelate <=> UDP-N-acetylmuramoyl-L-alanyl-D-glutamyl-6-carboxy-L-lysyl-D-alanyl-D-alanine. ATP + UDP-N-acetylmuramoyl-L-alanyl-gamma-D-glutamyl-meso-2,6-diaminopimelate + D-Alanyl-D-alanine <=> ADP + Orthophosphate + UDP-N-acetylmuramoyl-L-alanyl-D-glutamyl-6-carboxy-L-lysyl-D-alanyl-D-alanine (R04617, EC 6.3.2.10). Catalysed by UDP-N-acetylmuramoyl-tripeptide--D-alanyl-D-alanine ligase: murF (A0259_04265).
  UDP-N-acetylmuramoyl-L-alanyl-D-glutamyl-6-carboxy-L-lysyl-D-alanyl-D-alanine <=> Undecaprenyl-diphospho-N-acetylmuramoyl-L-alanyl-D-glutamyl-meso-2,6-diaminopimeloyl-D-alanyl-D-alanine. UDP-N-acetylmuramoyl-L-alanyl-D-glutamyl-6-carboxy-L-lysyl-D-alanyl-D-alanine + di-trans,poly-cis-Undecaprenyl phosphate <=> UMP + Undecaprenyl-diphospho-N-acetylmuramoyl-L-alanyl-D-glutamyl-meso-2,6-diaminopimeloyl-D-alanyl-D-alanine (R05630, EC 2.7.8.13). Catalysed by phospho-N-acetylmuramoyl-pentapeptide-transferase: mraY (A0259_04270).
  Undecaprenyl-diphospho-N-acetylmuramoyl-L-alanyl-D-glutamyl-meso-2,6-diaminopimeloyl-D-alanyl-D-alanine <=> Undecaprenyl-diphospho-N-acetylmuramoyl-(N-acetylglucosamine)-L-alanyl-D-glutamyl-meso-2,6-diaminopimeloyl-D-alanyl-D-alanine. Undecaprenyl-diphospho-N-acetylmuramoyl-L-alanyl-D-glutamyl-meso-2,6-diaminopimeloyl-D-alanyl-D-alanine + UDP-N-acetyl-alpha-D-glucosamine <=> Undecaprenyl-diphospho-N-acetylmuramoyl-(N-acetylglucosamine)-L-alanyl-D-glutamyl-meso-2,6-diaminopimeloyl-D-alanyl-D-alanine + UDP (R05032, EC 2.4.1.227). Catalysed by UDP-N-acetylglucosamine--N-acetylmuramyl-(pentapeptide) pyrophosphoryl-undecaprenol N-acetylglucosamine transferase: murG (A0259_04285).
  UDP-glucose <=> D-Glucose 1-phosphate. UDP-glucose + H2O <=> UMP + D-Glucose 1-phosphate (R00287, EC 3.6.1.9). Catalysed by nucleoside triphosphate diphosphatase: mazG.
  Sucrose <=> D-Glucose + D-Fructose. Sucrose + H2O <=> D-Fructose + D-Glucose (R00801, EC 3.2.1.20). Catalysed by alpha-glucosidase: A0259_05655, A0259_22185.
  alpha,alpha-Trehalose <=> D-Glucose. alpha,alpha-Trehalose + H2O <=> 2 D-Glucose (R00010, EC 3.2.1.28). Catalysed by alpha,alpha-trehalase: treA (A0259_10045), treF (A0259_21375).
  UDP-glucose <=> alpha,alpha'-Trehalose 6-phosphate. UDP-glucose + alpha-D-Glucose 6-phosphate <=> UDP + alpha,alpha'-Trehalose 6-phosphate (R02737, EC 2.4.1.15). Catalysed by trehalose 6-phosphate synthase: A0259_13595.
  alpha,alpha'-Trehalose 6-phosphate <=> D-Glucose. H2O + alpha,alpha'-Trehalose 6-phosphate <=> D-Glucose + D-Glucose 6-phosphate (R00837, EC 3.2.1.122, 3.2.1.93). Catalysed by trehalose-6-phosphate hydrolase: A0259_02845; maltose-6'-phosphate glucosidase: A0259_22395.
  alpha,alpha'-Trehalose 6-phosphate <=> alpha,alpha-Trehalose. alpha,alpha'-Trehalose 6-phosphate + H2O <=> alpha,alpha-Trehalose + Orthophosphate (R02778, EC 3.1.3.12). Catalysed by trehalose 6-phosphate phosphatase: A0259_13600.
  UDP-glucose <=> Cellulose. UDP-glucose + Cellulose <=> UDP + Cellulose (R02889, EC 2.4.1.12). Catalysed by cellulose synthase (UDP-forming): bcsA (A0259_21450).
  Cellobiose <=> D-Glucose. Cellobiose + H2O <=> 2 D-Glucose (R00306, EC 3.2.1.21). Catalysed by beta-glucosidase: A0259_14470.
  Cellodextrin <=> Cellobiose. Cellodextrin + (n-2) H2O <=> (n-2) D-Glucose + Cellobiose (R02887, EC 3.2.1.21). Catalysed by beta-glucosidase: A0259_14470.
  beta-D-Glucoside <=> D-Glucose. beta-D-Glucoside + H2O <=> D-Glucose + ROH (R03527, EC 3.2.1.21). Catalysed by beta-glucosidase: A0259_14470.
  D-Glucarate <=> 5-Dehydro-4-deoxy-D-glucarate. D-Glucarate <=> 5-Dehydro-4-deoxy-D-glucarate + H2O (R02752, EC 4.2.1.40). Catalysed by glucarate dehydratase: gudD (A0259_17505).
  5-Dehydro-4-deoxy-D-glucarate <=> 2-Hydroxy-3-oxopropanoate. 5-Dehydro-4-deoxy-D-glucarate <=> Pyruvate + 2-Hydroxy-3-oxopropanoate (R02754, EC 4.1.2.20). Catalysed by 2-dehydro-3-deoxyglucarate aldolase: A0259_19365.
  D-Glucarate <=> 2-Dehydro-3-deoxy-D-glucarate. D-Glucarate <=> 2-Dehydro-3-deoxy-D-glucarate + H2O (R08056, EC 4.2.1.40). Catalysed by glucarate dehydratase: gudD.
  L-Gulonate <=> D-Fructuronate. L-Gulonate + NAD+ <=> D-Fructuronate + NADH + H+ (R10848, EC 1.1.1.380). Catalysed by L-gulonate 5-dehydrogenase: A0259_11920.
  3-Dehydro-L-gulonate <=> (4R,5S)-4,5,6-Trihydroxy-2,3-dioxohexanoate. 3-Dehydro-L-gulonate + NAD+ <=> (4R,5S)-4,5,6-Trihydroxy-2,3-dioxohexanoate + NADH + H+ (R02637, EC 1.1.1.130). Catalysed by 3-dehydro-L-gulonate 2-dehydrogenase: A0259_21705.
  3-Dehydro-L-gulonate <=> (4R,5S)-4,5,6-Trihydroxy-2,3-dioxohexanoate. 3-Dehydro-L-gulonate + NADP+ <=> (4R,5S)-4,5,6-Trihydroxy-2,3-dioxohexanoate + NADPH + H+ (R02639, EC 1.1.1.130). Catalysed by 3-dehydro-L-gulonate 2-dehydrogenase: A0259_21705.
  3-Dehydro-L-gulonate <=> 3-Dehydro-L-gulonate 6-phosphate. 3-Dehydro-L-gulonate + ATP <=> 3-Dehydro-L-gulonate 6-phosphate + ADP (R07127, EC 2.7.1.53). Catalysed by L-xylulokinase: A0259_21730.
  L-Xylulose <=> L-Xylulose 5-phosphate. ATP + L-Xylulose <=> ADP + L-Xylulose 5-phosphate (R01901, EC 2.7.1.53). Catalysed by L-xylulokinase: A0259_21730.
  L-Xylulose <=> L-Xylulose 1-phosphate. ATP + L-Xylulose <=> ADP + L-Xylulose 1-phosphate (R01902, EC 2.7.1.5). Catalysed by rhamnulokinase: rhaB (A0259_01090).
  L-Xylulose 1-phosphate <=> Glycolaldehyde. L-Xylulose 1-phosphate <=> Glycerone phosphate + Glycolaldehyde (R01785, EC 4.1.2.19). Catalysed by rhamnulose-1-phosphate aldolase: A0259_01080.
  L-Arabinose <=> L-Ribulose (R01761, EC 5.3.1.4). Catalysed by L-arabinose isomerase: A0259_04140.
  O-Succinyl-L-homoserine <=> 2-Oxobutanoate. O-Succinyl-L-homoserine + H2O <=> 2-Oxobutanoate + Succinate + Ammonia (R00999, EC 2.5.1.48). Catalysed by cystathionine gamma-synthase: A0259_01275.
  O-Succinyl-L-homoserine <=> L-Homocysteine. O-Succinyl-L-homoserine + Hydrogen sulfide <=> L-Homocysteine + Succinate (R01288, EC 2.5.1.48). Catalysed by cystathionine gamma-synthase: A0259_01275.
  3,4-Dihydroxyphenylacetaldehyde <=> 3,4-Dihydroxyphenylacetate. 3,4-Dihydroxyphenylacetaldehyde + NAD+ + H2O <=> 3,4-Dihydroxyphenylacetate + NADH + H+ (R03300, EC 1.2.1.39). Catalysed by phenylacetaldehyde dehydrogenase: A0259_11040.
  3-Hydroxyanthranilate <=> Cinnavalininate. 2 3-Hydroxyanthranilate + 4 Oxygen <=> Cinnavalininate + 2 Superoxide + 2 Hydrogen peroxide + 2 H+ (R02670, EC 1.11.1.21, 1.11.1.6). Catalysed by catalase: katE (A0259_12715); catalase-peroxidase: A0259_01295.
  Nicotinate D-ribonucleotide <=> Nicotinate. Nicotinate D-ribonucleotide + Diphosphate + ADP + Orthophosphate <=> Nicotinate + 5-Phospho-alpha-D-ribose 1-diphosphate + ATP + H2O + H+ (R01724, EC 6.3.4.21). Catalysed by nicotinate phosphoribosyltransferase: A0259_08765.
  Nicotinate <=> Nicotinamide. Nicotinamide + H2O <=> Nicotinate + Ammonia (R01268, EC 3.5.1.19). Catalysed by nicotinamidase/pyrazinamidase: A0259_12910.
  Nicotinate D-ribonucleotide <=> Deamino-NAD+. Deamino-NAD+ + H2O <=> AMP + Nicotinate D-ribonucleotide (R03004, EC 3.6.1.22, 3.6.1.9). Catalysed by NAD+ diphosphatase: nudC (A0259_01570); nucleoside triphosphate diphosphatase: mazG.
  Nicotinate D-ribonucleotide <=> Nicotinate D-ribonucleoside. Nicotinate D-ribonucleotide + H2O <=> Nicotinate D-ribonucleoside + Orthophosphate (R03346, EC 3.1.3.5). Catalysed by 5'-nucleotidase: A0259_07045; 5'/3'-nucleotidase: surE; 5'-nucleotidase / UDP-sugar diphosphatase: ushA.
  Nicotinate D-ribonucleoside <=> Nicotinate. Nicotinate D-ribonucleoside + Orthophosphate <=> Nicotinate + alpha-D-Ribose 1-phosphate + H+ (R02295, EC 2.4.2.1). Catalysed by purine-nucleoside phosphorylase: deoD.
  NAD+ <=> NADP+. ATP + NAD+ <=> ADP + NADP+ (R00104, EC 2.7.1.23). Catalysed by NAD+ kinase: ppnK (A0259_16830).
  NAD+ <=> NADP+. NADPH + NAD+ <=> NADP+ + NADH (R00112, EC 1.6.1.1). Catalysed by NAD(P) transhydrogenase: A0259_01395.
  NAD+ <=> Nicotinamide. NAD+ + Histone N6-acetyl-L-lysine + H2O <=> Nicotinamide + Histone-L-lysine + O-Acetyl-ADP-ribose + H+ (R10633, EC 2.3.1.286). Catalysed by NAD-dependent protein deacetylase/lipoamidase: A0259_09750.
  NAD+ <=> Nicotinamide. NAD+ + Protein N6-acetyl-L-lysine + H2O <=> Nicotinamide + Protein lysine + O-Acetyl-ADP-ribose + H+ (R10634, EC 2.3.1.286). Catalysed by NAD-dependent protein deacetylase/lipoamidase: A0259_09750.
  NAD+ <=> NADP+. NADPH + NAD+ + H+ <=> NADP+ + NADH + H+ (R13176, EC 7.1.1.1). Catalysed by proton-translocating NAD(P)+ transhydrogenase subunit alpha: pntA (A0259_12040); proton-translocating NAD(P)+ transhydrogenase subunit beta: pntB (A0259_12035).
  dGDP <=> dGTP. dGTP + Pyruvate <=> dGDP + Phosphoenolpyruvate (R01858, EC 2.7.1.40). Catalysed by pyruvate kinase: A0259_12420, A0259_13395.
  dGDP <=> dGMP. ATP + dGMP <=> ADP + dGDP (R02090, EC 2.7.4.8). Catalysed by guanylate kinase: gmk.
  dCDP <=> dCMP. ATP + dCMP <=> ADP + dCDP (R01665, EC 2.7.4.25). Catalysed by CMP/dCMP kinase: cmk.
  L-Galactonate <=> D-Tagaturonate. L-Galactonate + NAD+ <=> D-Tagaturonate + NADH + H+ (R12146, EC 1.1.1.414). Catalysed by L-galactonate 5-dehydrogenase: A0259_03570.
  L-Alanine <=> D-Alanine (R00401, EC 5.1.1.1). Catalysed by alanine racemase: alr (A0259_01875), A0259_10010.
  Formate <=> CO2. Formate + NAD+ <=> H+ + CO2 + NADH (R00519, EC 1.17.1.9). Catalysed by formate dehydrogenase major subunit: A0259_01030, A0259_01035; formate dehydrogenase iron-sulfur subunit: A0259_01025; formate dehydrogenase subunit gamma: A0259_01020.
  Formyl-CoA <=> Oxalyl-CoA. Oxalyl-CoA <=> Formyl-CoA + CO2 (R01908, EC 4.1.1.8). Catalysed by oxalyl-CoA decarboxylase: A0259_15615.
  Formyl-CoA + Oxalate <=> Oxalyl-CoA + Formate. Formyl-CoA + Oxalate <=> Formate + Oxalyl-CoA (R07290, EC 2.8.3.16). Catalysed by formyl-CoA transferase: A0259_15620.
  L-Arginine <=> D-Arginine (R00567, EC 5.1.1.10). Catalysed by amino-acid racemase: A0259_17815.
  Indole <=> L-Tryptophan. L-Serine + Indole <=> L-Tryptophan + H2O (R00674, EC 4.2.1.20). Catalysed by tryptophan synthase alpha chain: A0259_10380; tryptophan synthase beta chain: A0259_10385.
  3-Dehydroshikimate <=> Shikimate. Shikimate + NAD+ <=> 3-Dehydroshikimate + NADH + H+ (R06847, EC 1.1.1.282). Catalysed by quinate/shikimate dehydrogenase: A0259_12505.
  Pyridoxal phosphate <=> Pyridoxamine phosphate. Pyridoxamine phosphate + H2O + Oxygen <=> Pyridoxal phosphate + Ammonia + Hydrogen peroxide (R00277, EC 1.4.3.5). Catalysed by pyridoxamine 5'-phosphate oxidase: A0259_12225.
  Pyridoxamine phosphate <=> Pyridoxamine. ATP + Pyridoxamine <=> ADP + Pyridoxamine phosphate (R02493, EC 2.7.1.35). Catalysed by pyridoxine kinase: A0259_12215, pdxK.
  D-Glucono-1,5-lactone <=> D-Glucose. D-Glucose + Ubiquinone <=> D-Glucono-1,5-lactone + Ubiquinol (R06620, EC 1.1.5.2). Catalysed by quinoprotein glucose dehydrogenase: A0259_04455.
  D-Gluconic acid <=> 6-Phospho-D-gluconate. ATP + D-Gluconic acid <=> ADP + 6-Phospho-D-gluconate (R01737, EC 2.7.1.12). Catalysed by gluconokinase: idnK (A0259_02985), gntK (A0259_20945).
  O-Phospho-L-serine <=> L-Cysteine. O-Phospho-L-serine + Hydrogen sulfide <=> L-Cysteine + Orthophosphate (R07274, EC 2.5.1.47). Catalysed by cysteine synthase: A0259_15810.
  Thiamine <=> Thiamin monophosphate. ATP + Thiamine <=> ADP + Thiamin monophosphate (R02134, EC 2.7.1.89). Catalysed by thiamine kinase: thiK (A0259_09670).
  Thymine <=> Thymidine. Thymidine + Orthophosphate <=> Thymine + 2-Deoxy-D-ribose 1-phosphate (R01570, EC 2.4.2.2, 2.4.2.4). Catalysed by thymidine phosphorylase: A0259_03705; purine/pyrimidine-nucleoside phosphorylase: A0259_05595.
  Thymidine <=> dTMP. ATP + Thymidine <=> ADP + dTMP (R01567, EC 2.7.1.21). Catalysed by thymidine kinase: A0259_10275.
  dTTP <=> dTMP. dTTP + H2O <=> dTMP + Diphosphate (R11323, EC 3.6.1.9, 3.6.1.-). Catalysed by nucleoside triphosphate diphosphatase: mazG; nucleoside triphosphate pyrophosphatase: A0259_19960.
  dTMP <=> Thymine. dTMP + H2O <=> Thymine + 2-Deoxy-D-ribose 1-phosphate (R12956, EC 3.2.2.10). Catalysed by pyrimidine/purine-5'-nucleotide nucleosidase: A0259_17550.
  Thymidine <=> dTMP. dTMP + H2O <=> Thymidine + Orthophosphate (R01569, EC 3.1.3.5, 3.1.3.89, 3.1.3.-). Catalysed by 5'-nucleotidase: A0259_07045; 5'/3'-nucleotidase: surE; 5'-deoxynucleotidase: A0259_15270; pyrimidine 5'-nucleotidase: A0259_03655; 5'-nucleotidase / UDP-sugar diphosphatase: ushA.
  7,8-Diaminononanoate <=> 8-Amino-7-(carboxyamino)nonanoate. 7,8-Diaminononanoate + CO2 <=> 8-Amino-7-(carboxyamino)nonanoate (R12933, EC 6.3.3.3). Catalysed by dethiobiotin synthetase: bioD, A0259_11985.
  3-Hydroxypimeloyl-CoA <=> 3-Oxopimeloyl-CoA. 3-Hydroxypimeloyl-CoA + NAD+ <=> 3-Oxopimeloyl-CoA + NADH + H+ (R05305, EC 1.1.1.35). Catalysed by 3-hydroxyacyl-CoA dehydrogenase / enoyl-CoA hydratase / 3-hydroxybutyryl-CoA epimerase: fadJ; 3-hydroxyacyl-CoA dehydrogenase / enoyl-CoA hydratase / 3-hydroxybutyryl-CoA epimerase / enoyl-CoA isomerase: fadB.
  3-Oxopimeloyl-CoA <=> Glutaryl-CoA. 3-Oxopimeloyl-CoA + CoA <=> Glutaryl-CoA + Acetyl-CoA (R05586, EC 2.3.1.16). Catalysed by acetyl-CoA acyltransferase: fadA, fadI.
  Biotin <=> Biotinyl-5'-AMP. ATP + Biotin <=> Diphosphate + Biotinyl-5'-AMP (R01074, EC 6.3.4.15). Catalysed by BirA family transcriptional regulator, biotin operon repressor / biotin---[acetyl-CoA-carboxylase] ligase: A0259_01450.
  Biotinyl-5'-AMP <=> Holo-[carboxylase]. Biotinyl-5'-AMP + Apo-[carboxylase] <=> AMP + Holo-[carboxylase] (R05145, EC 6.3.4.15). Catalysed by BirA family transcriptional regulator, biotin operon repressor / biotin---[acetyl-CoA-carboxylase] ligase: A0259_01450.
  Allantoate <=> (S)-Ureidoglycine. Allantoate + H2O <=> (S)-Ureidoglycine + Ammonia + CO2 (R02423, EC 3.5.3.9). Catalysed by allantoate deiminase: A0259_06245.
  (S)-Ureidoglycine <=> (S)-Ureidoglycolate. (S)-Ureidoglycine + H2O <=> (S)-Ureidoglycolate + Ammonia (R05554, EC 3.5.3.26). Catalysed by (S)-ureidoglycine aminohydrolase: A0259_06240.
  (S)-Ureidoglycolate <=> Urea. (S)-Ureidoglycolate <=> Glyoxylate + Urea (R00776, EC 4.3.2.3). Catalysed by ureidoglycolate lyase: A0259_06195.
  HCO3- <=> CO2. HCO3- + H+ <=> CO2 + H2O (R10092, EC 4.2.1.1). Catalysed by carbonic anhydrase: A0259_04465, A0259_05365.
  (S)-Ureidoglycolate <=> Oxalureate. (S)-Ureidoglycolate + NAD+ <=> Oxalureate + NADH + H+ (R02935, EC 1.1.1.350). Catalysed by ureidoglycolate dehydrogenase (NAD+): A0259_06250.
  (S)-Ureidoglycolate <=> Oxalureate. (S)-Ureidoglycolate + NADP+ <=> Oxalureate + NADPH + H+ (R02936, EC 1.1.1.154). Catalysed by ureidoglycolate dehydrogenase (NAD+): A0259_06250.
  Starch <=> Dextrin. Starch <=> Dextrin + Maltose (R02112, EC 3.2.1.1). Catalysed by alpha-amylase: malS (A0259_21680).
  Maltodextrin <=> Maltose. Maltodextrin + H2O <=> Maltose (R11262, EC 3.2.1.1). Catalysed by alpha-amylase: malS.
  Maltose <=> D-Glucose. Maltose + H2O <=> 2 D-Glucose (R00028, EC 3.2.1.20). Catalysed by alpha-glucosidase: A0259_05655, A0259_22185.
  Maltose <=> D-Glucose. Amylose + n D-Glucose <=> n Maltose (R05196, EC 2.4.1.25). Catalysed by 4-alpha-glucanotransferase: malQ.
  Tetrahydrobiopterin <=> 7,8-Dihydrobiopterin. Tetrahydrobiopterin + NADP+ <=> 7,8-Dihydrobiopterin + NADPH + H+ (R11765, EC 1.5.1.3). Catalysed by dihydrofolate reductase: folA.
  O-Acetyl-L-serine <=> S-Sulfo-L-cysteine. O-Acetyl-L-serine + Thiosulfate <=> S-Sulfo-L-cysteine + Acetate (R03132, EC 2.5.1.144). Catalysed by S-sulfo-L-cysteine synthase (O-acetyl-L-serine-dependent): cysM (A0259_15845).
  Naringenin <=> Naringenin 7-O-beta-D-glucoside. Naringenin 7-O-beta-D-glucoside + H2O <=> Naringenin + beta-D-Glucose (R13081, EC 3.2.1.21). Catalysed by beta-glucosidase: A0259_14470.
  N-Acetylneuraminate <=> N-Acetyl-D-mannosamine. N-Acetylneuraminate <=> N-Acetyl-D-mannosamine + Pyruvate (R01811, EC 4.1.3.3). Catalysed by N-acetylneuraminate lyase: A0259_19850.
  Tyramine <=> 4-Hydroxyphenylacetaldehyde. Tyramine + H2O + Oxygen <=> 4-Hydroxyphenylacetaldehyde + Ammonia + Hydrogen peroxide (R02382, EC 1.4.3.21). Catalysed by primary-amine oxidase: tynA.
  1,3-Diaminopropane <=> 3-Aminopropanal. 1,3-Diaminopropane + Oxygen + H2O <=> 3-Aminopropanal + Ammonia + Hydrogen peroxide (R03139, EC 1.4.3.21). Catalysed by primary-amine oxidase: tynA.
  (S)-4-Hydroxymandelonitrile <=> Dhurrin. Dhurrin + H2O <=> (S)-4-Hydroxymandelonitrile + beta-D-Glucose (R10035, EC 3.2.1.21). Catalysed by beta-glucosidase: A0259_14470.
  Reduced FMN <=> FMN. Reduced FMN + NADP+ <=> FMN + NADPH + H+ (R05706, EC 1.5.1.38). Catalysed by FMN reductase: A0259_08795.
  Reduced FMN <=> Prenylated FMNH2. Dimethylallyl phosphate + Reduced FMN <=> Prenylated FMNH2 + Orthophosphate (R11225, EC 2.5.1.129). Catalysed by flavin prenyltransferase: A0259_15375.
